lane122s000605_bin.2.o (franciscozorrilla/soil_auxo): Membrane Lipid Metabolism
Organism: an organism or community that the file does not name
56 reactions and 15 genes.
The model file names no subsystems; reactions are grouped by the subsystem or pathway that their identifiers have in BiGG, VMH, KEGG or MetaCyc, so a group may be only a fragment of its pathway.

reaction | equation | compartment | EC | gene rule | PMID
ACOAD8f: Acyl-CoA dehydrogenase (octadecanoyl-CoA) | FAD + Stearoyl-CoA (n-C18:0CoA) <-> FADH2 + Trans-Octadec-2-enoyl-CoA | cytosol | - | k141_382342_flag_1_multi_5_9444_len_9681_3 | -
CTECOAI8: 3-cis-2-trans-enoyl-CoA isomerase | Octadecenoyl-CoA (n-C18:1CoA) <-> Trans-Octadec-2-enoyl-CoA | cytosol | 5.3.3.8 | k141_328093_flag_1_multi_5_0000_len_2362_1 | -
ECOAH8: 3-hydroxyacyl-CoA dehydratase (3-hydroxyoctadecanoyl-CoA) | (S)-3-Hydroxyoctadecanoyl-CoA <-> H2O + Trans-Octadec-2-enoyl-CoA | cytosol | 4.2.1.134, 4.2.1.17 | k141_28860_flag_1_multi_6_0000_len_14726_3 or k141_28860_flag_1_multi_6_0000_len_14726_4 or k141_328093_flag_1_multi_5_0000_len_2362_1 | -
CTECOAI6: 3-cis-2-trans-enoyl-CoA isomerase | Tetradecenoyl-CoA (n-C14:1CoA) <-> Trans-Tetradec-2-enoyl-CoA | cytosol | 5.3.3.8 | k141_328093_flag_1_multi_5_0000_len_2362_1 | -
ACOAD6f: Acyl-CoA dehydrogenase (tetradecanoyl-CoA) | FAD + Tetradecanoyl-CoA (n-C14:0CoA) <-> FADH2 + Trans-Tetradec-2-enoyl-CoA | cytosol | 1.3.3.6, 1.3.8.7, 1.3.8.8, 1.3.8.9, 1.3.99.-, 1.3.99.3 | k141_382342_flag_1_multi_5_9444_len_9681_3 | -
ECOAH6: 3-hydroxyacyl-CoA dehydratase (3-hydroxytetradecanoyl-CoA) | (S)-3-Hydroxytetradecanoyl-CoA <-> H2O + Trans-Tetradec-2-enoyl-CoA | cytosol | 4.2.1.17, 4.2.1.74 | k141_28860_flag_1_multi_6_0000_len_14726_3 or k141_28860_flag_1_multi_6_0000_len_14726_4 or k141_328093_flag_1_multi_5_0000_len_2362_1 | -
CTECOAI7: 3-cis-2-trans-enoyl-CoA isomerase | Hexadecenoyl-CoA (n-C16:1CoA) <-> Trans-Hexadec-2-enoyl-CoA | cytosol | 5.3.3.8 | k141_328093_flag_1_multi_5_0000_len_2362_1 | -
ACOAD7f: Acyl-CoA dehydrogenase (hexadecanoyl-CoA) | FAD + Palmitoyl-CoA (n-C16:0CoA) <-> FADH2 + Trans-Hexadec-2-enoyl-CoA | cytosol | 1.3.3.6, 1.3.8.7, 1.3.8.8, 1.3.8.9, 1.3.99.-, 1.3.99.3 | k141_382342_flag_1_multi_5_9444_len_9681_3 | -
ECOAH7: 3-hydroxyacyl-CoA dehydratase (3-hydroxyhexadecanoyl-CoA) | (S)-3-Hydroxyhexadecanoyl-CoA <-> H2O + Trans-Hexadec-2-enoyl-CoA | cytosol | 4.2.1.17, 4.2.1.74 | k141_28860_flag_1_multi_6_0000_len_14726_3 or k141_28860_flag_1_multi_6_0000_len_14726_4 or k141_328093_flag_1_multi_5_0000_len_2362_1 | -
ACACT10: 3-ketoacyl-CoA thiolase | 3-Oxododecanoyl-CoA + CoA -> Acetyl-CoA + Decanoyl-CoA (n-C10:0CoA) | cytosol | - | k141_21367_flag_1_multi_6_0000_len_8173_7 | -
ACACT1r: Acetyl-CoA C-acetyltransferase | 2 Acetyl-CoA <-> Acetoacetyl-CoA + CoA | cytosol | 2.3.1.9 | k141_21367_flag_1_multi_6_0000_len_8173_7 or k141_452520_flag_1_multi_6_0000_len_15405_13 | -
HACD1: 3-hydroxyacyl-CoA dehydrogenase (acetoacetyl-CoA) | Acetoacetyl-CoA + H+ + NADH <-> (S)-3-Hydroxybutanoyl-CoA + NAD+ | cytosol | 1.1.1.35 | k141_192669_flag_0_multi_4_9854_len_3422_4 or k141_28860_flag_1_multi_6_0000_len_14726_3 or k141_328093_flag_1_multi_5_0000_len_2362_1 | -
ECOAH1: 3-hydroxyacyl-CoA dehydratase (3-hydroxybutanoyl-CoA) | (S)-3-Hydroxybutanoyl-CoA <-> Crotonoyl-CoA + H2O | cytosol | 4.2.1.150, 4.2.1.17, 4.2.1.55 | k141_28860_flag_1_multi_6_0000_len_14726_3 or k141_28860_flag_1_multi_6_0000_len_14726_4 or k141_328093_flag_1_multi_5_0000_len_2362_1 | -
HACD1i: 3-hydroxyacyl-CoA dehydrogenase (acetoacetyl-CoA) | (S)-3-Hydroxybutanoyl-CoA + NAD+ -> Acetoacetyl-CoA + H+ + NADH | cytosol | 1.1.1.35 | k141_28860_flag_1_multi_6_0000_len_14726_3 or k141_28860_flag_1_multi_6_0000_len_14726_4 or k141_328093_flag_1_multi_5_0000_len_2362_1 | -
KAT1: 3-ketoacyl-CoA thiolase | Acetoacetyl-CoA + CoA -> 2 Acetyl-CoA | cytosol | 2.3.1.9 | k141_21367_flag_1_multi_6_0000_len_8173_7 | -
ACACT2r: Acetyl-CoA C-acyltransferase (butanoyl-CoA) (r) | Acetyl-CoA + Butanoyl-CoA <-> 3-Oxohexanoyl-CoA + CoA | cytosol | 2.3.1.16, 2.3.1.9 | k141_21367_flag_1_multi_6_0000_len_8173_7 or k141_452520_flag_1_multi_6_0000_len_15405_13 | -
ACACT11: 3-ketoacyl-CoA thiolase | 3-Oxohexanoyl-CoA + CoA -> Acetyl-CoA + Butanoyl-CoA | cytosol | - | k141_21367_flag_1_multi_6_0000_len_8173_7 | -
ACACT3r: Acetyl-CoA C-acyltransferase (hexanoyl-CoA) (r) | Acetyl-CoA + Hexanoyl-CoA (n-C6:0CoA) <-> 3-Oxooctanoyl-CoA + CoA | cytosol | 2.3.1.9 | k141_21367_flag_1_multi_6_0000_len_8173_7 or k141_452520_flag_1_multi_6_0000_len_15405_13 | -
ACACT8: 3-ketoacyl-CoA thiolase | 3-Oxooctanoyl-CoA + CoA -> Acetyl-CoA + Hexanoyl-CoA (n-C6:0CoA) | cytosol | - | k141_21367_flag_1_multi_6_0000_len_8173_7 | -
ACACT4r: Acetyl-CoA C-acyltransferase (octanoyl-CoA) (r) | Acetyl-CoA + Octanoyl-CoA (n-C8:0CoA) <-> 3-Oxodecanoyl-CoA + CoA | cytosol | 2.3.1.16, 2.3.1.9 | k141_21367_flag_1_multi_6_0000_len_8173_7 or k141_452520_flag_1_multi_6_0000_len_15405_13 | -
ACACT13: 3-ketoacyl-CoA thiolase | 3-Oxodecanoyl-CoA + CoA -> Acetyl-CoA + Octanoyl-CoA (n-C8:0CoA) | cytosol | - | k141_21367_flag_1_multi_6_0000_len_8173_7 | -
ACACT5r: Acetyl-CoA C-acyltransferase (decanoyl-CoA) (r) | Acetyl-CoA + Decanoyl-CoA (n-C10:0CoA) <-> 3-Oxododecanoyl-CoA + CoA | cytosol | 2.3.1.9 | k141_21367_flag_1_multi_6_0000_len_8173_7 or k141_452520_flag_1_multi_6_0000_len_15405_13 | -
HACD5: 3-hydroxyacyl-CoA dehydrogenase (3-oxododecanoyl-CoA) | 3-Oxododecanoyl-CoA + H+ + NADH <-> (S)-3-Hydroxydodecanoyl-CoA + NAD+ | cytosol | 1.1.1.211, 1.1.1.35 | k141_192669_flag_0_multi_4_9854_len_3422_4 or k141_28860_flag_1_multi_6_0000_len_14726_3 or k141_328093_flag_1_multi_5_0000_len_2362_1 | -
ECOAH5: 3-hydroxyacyl-CoA dehydratase (3-hydroxydodecanoyl-CoA) | (S)-3-Hydroxydodecanoyl-CoA <-> Trans-Dodec-2-enoyl-CoA + H2O | cytosol | 4.2.1.17, 4.2.1.74 | k141_28860_flag_1_multi_6_0000_len_14726_3 or k141_28860_flag_1_multi_6_0000_len_14726_4 or k141_328093_flag_1_multi_5_0000_len_2362_1 | -
ACOAD5f: Acyl-CoA dehydrogenase (dodecanoyl-CoA) | Dodecanoyl-CoA (n-C12:0CoA) + FAD <-> Trans-Dodec-2-enoyl-CoA + FADH2 | cytosol | 1.3.3.6, 1.3.8.7, 1.3.8.8, 1.3.99.-, 1.3.99.3 | k141_382342_flag_1_multi_5_9444_len_9681_3 | -
HACD5i: 3-hydroxyacyl-CoA dehydrogenase (3-oxododecanoyl-CoA) | (S)-3-Hydroxydodecanoyl-CoA + NAD+ -> 3-Oxododecanoyl-CoA + H+ + NADH | cytosol | 1.1.1.211, 1.1.1.35 | k141_28860_flag_1_multi_6_0000_len_14726_3 or k141_28860_flag_1_multi_6_0000_len_14726_4 or k141_328093_flag_1_multi_5_0000_len_2362_1 | -
ACACT6r: Acetyl-CoA C-acyltransferase (dodecanoyl-CoA) (r) | Acetyl-CoA + Dodecanoyl-CoA (n-C12:0CoA) <-> 3-Oxotetradecanoyl-CoA + CoA | cytosol | 2.3.1.16, 2.3.1.9 | k141_21367_flag_1_multi_6_0000_len_8173_7 or k141_452520_flag_1_multi_6_0000_len_15405_13 | -
ACACT9: 3-ketoacyl-CoA thiolase | 3-Oxotetradecanoyl-CoA + CoA -> Acetyl-CoA + Dodecanoyl-CoA (n-C12:0CoA) | cytosol | - | k141_21367_flag_1_multi_6_0000_len_8173_7 | -
ACACT7r: Acetyl-CoA C-acyltransferase (tetradecanoyl-CoA) (r) | Acetyl-CoA + Tetradecanoyl-CoA (n-C14:0CoA) <-> 3-Oxohexadecanoyl-CoA + CoA | cytosol | 2.3.1.155, 2.3.1.16, 2.3.1.9 | k141_21367_flag_1_multi_6_0000_len_8173_7 or k141_452520_flag_1_multi_6_0000_len_15405_13 | -
ACACT12: 3-ketoacyl-CoA thiolase | 3-Oxohexadecanoyl-CoA + CoA -> Acetyl-CoA + Tetradecanoyl-CoA (n-C14:0CoA) | cytosol | - | k141_21367_flag_1_multi_6_0000_len_8173_7 | -
ACACT8r: Acetyl-CoA acyltransferase (hexadecanoyl-CoA), (r) | 3-Oxooctadecanoyl-CoA + CoA <-> Acetyl-CoA + Palmitoyl-CoA (n-C16:0CoA) | cytosol | - | k141_21367_flag_1_multi_6_0000_len_8173_7 or k141_452520_flag_1_multi_6_0000_len_15405_13 | -
ACCOAC: Acetyl-CoA carboxylase | Acetyl-CoA + ATP + Bicarbonate -> ADP + H+ + Malonyl CoA + Phosphate | cytosol | 6.4.1.2 | (k141_14642_flag_1_multi_8_0000_len_4682_5 and k141_415664_flag_1_multi_5_0000_len_3293_3) or (k141_226413_flag_1_multi_6_0000_len_14883_10 and k141_415664_flag_1_multi_5_0000_len_3293_3) or (k141_14642_flag_1_multi_8_0000_len_4682_5 and k141_226413_flag_1_multi_6_0000_len_14883_10 and k141_415664_flag_1_multi_5_0000_len_3293_3) or (k141_103088_flag_1_multi_6_0000_len_5222_2 and k141_226413_flag_1_multi_6_0000_len_14883_10 and k141_415664_flag_1_multi_5_0000_len_3293_3 and k141_415664_flag_1_multi_5_0000_len_3293_4) | -
MCOATA: Malonyl-CoA-ACP transacylase | Acyl carrier protein + Malonyl CoA <-> CoA + Malonyl-[acyl-carrier protein] | cytosol | 2.3.1.-, 2.3.1.0, 2.3.1.39, 2.3.1.85, 2.3.1.86 | k141_268494_flag_1_multi_6_0000_len_5831_5 or k141_379072_flag_1_multi_7_0000_len_8350_7 or k141_498762_flag_1_multi_7_0000_len_4795_4 | -
ACOXT: Acetyl-CoA:oxalate CoA-transferase | Acetyl-CoA + Oxalate <-> Acetate + Oxalyl-CoA | cytosol | - | - | -
VCACT: Acetyl-CoA C-acyltransferase (3-oxovaleryl-CoA) | Acetyl-CoA + Propanoyl-CoA <-> 3-Ocopentanoyl-CoA + CoA | cytosol | - | k141_452520_flag_1_multi_6_0000_len_15405_13 | -
HVCD: 3-hydroxyacyl-CoA dehydrogenase (3-hydroxyacyl-CoA dehydrogenase (3-oxovaleryl-CoA)) | 3-Ocopentanoyl-CoA + H+ + NADH <-> 3-Hydroxypentoyl-CoA + NAD+ | cytosol | - | k141_192669_flag_0_multi_4_9854_len_3422_4 | -
VECOAH: 3-hydroxyacyl-CoA dehydratase (3-hydroxypentanoyl-CoA) | 3-Hydroxypentoyl-CoA <-> H2O + Pent-2-enoyl-CoA | cytosol | - | - | -
HACD7: 3-hydroxyacyl-CoA dehydrogenase (3-oxohexadecanoyl-CoA) | 3-Oxohexadecanoyl-CoA + H+ + NADH <-> (S)-3-Hydroxyhexadecanoyl-CoA + NAD+ | cytosol | 1.1.1.211, 1.1.1.35 | k141_192669_flag_0_multi_4_9854_len_3422_4 or k141_28860_flag_1_multi_6_0000_len_14726_3 or k141_328093_flag_1_multi_5_0000_len_2362_1 | -
HACD7i: 3-hydroxyacyl-CoA dehydrogenase (3-oxohexadecanoyl-CoA) | (S)-3-Hydroxyhexadecanoyl-CoA + NAD+ -> 3-Oxohexadecanoyl-CoA + H+ + NADH | cytosol | 1.1.1.211, 1.1.1.35 | k141_28860_flag_1_multi_6_0000_len_14726_3 or k141_28860_flag_1_multi_6_0000_len_14726_4 or k141_328093_flag_1_multi_5_0000_len_2362_1 | -
HACD6: 3-hydroxyacyl-CoA dehydrogenase (3-oxotetradecanoyl-CoA) | 3-Oxotetradecanoyl-CoA + H+ + NADH <-> (S)-3-Hydroxytetradecanoyl-CoA + NAD+ | cytosol | 1.1.1.211, 1.1.1.35 | k141_192669_flag_0_multi_4_9854_len_3422_4 or k141_28860_flag_1_multi_6_0000_len_14726_3 or k141_328093_flag_1_multi_5_0000_len_2362_1 | -
HACD6i: 3-hydroxyacyl-CoA dehydrogenase (3-oxotetradecanoyl-CoA) | (S)-3-Hydroxytetradecanoyl-CoA + NAD+ -> 3-Oxotetradecanoyl-CoA + H+ + NADH | cytosol | 1.1.1.211, 1.1.1.35 | k141_28860_flag_1_multi_6_0000_len_14726_3 or k141_28860_flag_1_multi_6_0000_len_14726_4 or k141_328093_flag_1_multi_5_0000_len_2362_1 | -
ACOAD3f: Acyl-CoA dehydrogenase (octanoyl-CoA) | FAD + Octanoyl-CoA (n-C8:0CoA) <-> FADH2 + Trans-Oct-2-enoyl-CoA | cytosol | 1.3.3.6, 1.3.8.7, 1.3.8.8, 1.3.99.-, 1.3.99.3 | k141_382342_flag_1_multi_5_9444_len_9681_3 | -
ECOAH3: 3-hydroxyacyl-CoA dehydratase (3-hydroxyoctanoyl-CoA) | (S)-3-Hydroxyoctanoyl-CoA <-> H2O + Trans-Oct-2-enoyl-CoA | cytosol | 4.2.1.17, 4.2.1.74 | k141_28860_flag_1_multi_6_0000_len_14726_3 or k141_28860_flag_1_multi_6_0000_len_14726_4 or k141_328093_flag_1_multi_5_0000_len_2362_1 | -
HACD4: 3-hydroxyacyl-CoA dehydrogenase (3-oxodecanoyl-CoA) | 3-Oxodecanoyl-CoA + H+ + NADH <-> (S)-3-Hydroxydecanoyl-CoA + NAD+ | cytosol | 1.1.1.211, 1.1.1.35 | k141_192669_flag_0_multi_4_9854_len_3422_4 or k141_28860_flag_1_multi_6_0000_len_14726_3 or k141_328093_flag_1_multi_5_0000_len_2362_1 | -
ECOAH4: 3-hydroxyacyl-CoA dehydratase (3-hydroxydecanoyl-CoA) | (S)-3-Hydroxydecanoyl-CoA <-> Trans-Dec-2-enoyl-CoA + H2O | cytosol | 4.2.1.17, 4.2.1.74 | k141_28860_flag_1_multi_6_0000_len_14726_3 or k141_28860_flag_1_multi_6_0000_len_14726_4 or k141_328093_flag_1_multi_5_0000_len_2362_1 | -
ACOAD4f: Acyl-CoA dehydrogenase (decanoyl-CoA) | Decanoyl-CoA (n-C10:0CoA) + FAD <-> Trans-Dec-2-enoyl-CoA + FADH2 | cytosol | 1.3.99.3 | k141_382342_flag_1_multi_5_9444_len_9681_3 | -
HACD4i: 3-hydroxyacyl-CoA dehydrogenase (3-oxodecanoyl-CoA) | (S)-3-Hydroxydecanoyl-CoA + NAD+ -> 3-Oxodecanoyl-CoA + H+ + NADH | cytosol | 1.1.1.211, 1.1.1.35 | k141_28860_flag_1_multi_6_0000_len_14726_3 or k141_28860_flag_1_multi_6_0000_len_14726_4 or k141_328093_flag_1_multi_5_0000_len_2362_1 | -
ACOAD2f: Acyl-CoA dehydrogenase (hexanoyl-CoA) | FAD + Hexanoyl-CoA (n-C6:0CoA) <-> FADH2 + Trans-Hex-2-enoyl-CoA | cytosol | 1.3.99.3 | k141_382342_flag_1_multi_5_9444_len_9681_3 | -
ECOAH2: 3-hydroxyacyl-CoA dehydratase (3-hydroxyhexanoyl-CoA) | (S)-3-Hydroxyhexanoyl-CoA <-> H2O + Trans-Hex-2-enoyl-CoA | cytosol | 4.2.1.17, 4.2.1.74 | k141_28860_flag_1_multi_6_0000_len_14726_3 or k141_28860_flag_1_multi_6_0000_len_14726_4 or k141_328093_flag_1_multi_5_0000_len_2362_1 | -
HACD3: 3-hydroxyacyl-CoA dehydrogenase (3-oxooctanoyl-CoA) | 3-Oxooctanoyl-CoA + H+ + NADH <-> (S)-3-Hydroxyoctanoyl-CoA + NAD+ | cytosol | 1.1.1.211, 1.1.1.35 | k141_192669_flag_0_multi_4_9854_len_3422_4 or k141_28860_flag_1_multi_6_0000_len_14726_3 or k141_328093_flag_1_multi_5_0000_len_2362_1 | -
HACD3i: 3-hydroxyacyl-CoA dehydrogenase (3-oxooctanoyl-CoA) | (S)-3-Hydroxyoctanoyl-CoA + NAD+ -> 3-Oxooctanoyl-CoA + H+ + NADH | cytosol | 1.1.1.211, 1.1.1.35 | k141_28860_flag_1_multi_6_0000_len_14726_3 or k141_28860_flag_1_multi_6_0000_len_14726_4 or k141_328093_flag_1_multi_5_0000_len_2362_1 | -
ACOAD1f: Acyl-CoA dehydrogenase (butanoyl-CoA) | Butanoyl-CoA + FAD -> Crotonoyl-CoA + FADH2 | cytosol | 1.3.3.6, 1.3.8.1, 1.3.8.7, 1.3.99.-, 1.3.99.3 | k141_382342_flag_1_multi_5_9444_len_9681_3 | -
HACD2: 3-hydroxyacyl-CoA dehydrogenase (3-oxohexanoyl-CoA) | 3-Oxohexanoyl-CoA + H+ + NADH <-> (S)-3-Hydroxyhexanoyl-CoA + NAD+ | cytosol | 1.1.1.211, 1.1.1.35 | k141_192669_flag_0_multi_4_9854_len_3422_4 or k141_28860_flag_1_multi_6_0000_len_14726_3 or k141_328093_flag_1_multi_5_0000_len_2362_1 | -
HACD2i: 3-hydroxyacyl-CoA dehydrogenase (3-oxohexanoyl-CoA) | (S)-3-Hydroxyhexanoyl-CoA + NAD+ -> 3-Oxohexanoyl-CoA + H+ + NADH | cytosol | 1.1.1.211, 1.1.1.35 | k141_28860_flag_1_multi_6_0000_len_14726_3 or k141_28860_flag_1_multi_6_0000_len_14726_4 or k141_328093_flag_1_multi_5_0000_len_2362_1 | -
HACD8: 3-hydroxyacyl-CoA dehydrogenase (3-oxooctadecanoyl-CoA), peroxisomal | 3-Oxooctadecanoyl-CoA + H+ + NADH <-> (S)-3-Hydroxyoctadecanoyl-CoA + NAD+ | cytosol | 1.1.1.35 | k141_192669_flag_0_multi_4_9854_len_3422_4 or k141_28860_flag_1_multi_6_0000_len_14726_3 or k141_328093_flag_1_multi_5_0000_len_2362_1 | -
HACD8i: 3-hydroxyacyl-CoA dehydrogenase (3-oxooctadecanoyl-CoA) | (S)-3-Hydroxyoctadecanoyl-CoA + NAD+ -> 3-Oxooctadecanoyl-CoA + H+ + NADH | cytosol | 1.1.1.35 | k141_28860_flag_1_multi_6_0000_len_14726_3 or k141_28860_flag_1_multi_6_0000_len_14726_4 or k141_328093_flag_1_multi_5_0000_len_2362_1 | -